Lipopolysaccharide biosynthesis in Hoylesella buccalis
Subsystem of 28127.0 (lanl/friendlyNets), a genome-scale metabolic model of Hoylesella buccalis. It holds 18 reactions and 13 genes.
The model file names no subsystems; reactions are grouped by the subsystem or pathway that their identifiers have in BiGG, VMH, KEGG or MetaCyc, so a group may be only a fragment of its pathway.

1. phosphoenolpyruvate:D-arabinose-5-phosphate C-(1-carboxyvinyl)transferase (phosphate-hydrolysing, 2-carboxy-2-oxoethyl-forming), EC 2.5.1.55, 4.1.2.16
   H2O + Phosphoenolpyruvate + D-Arabinose5-phosphate -> 3-Deoxy-D-manno-octulosonate8-phosphate + Phosphate  (cytosol)
   Genes: UEA62077.1

2. 3-Deoxy-D-manno-octulosonate-8-phosphate 8-phosphohydrolase, EC 3.1.3.45
   H2O + 3-Deoxy-D-manno-octulosonate8-phosphate -> KDO + Phosphate  (cytosol)
   Genes: UEA63928.1

3. CTP:3-deoxy-D-manno-octulosonate cytidylyltransferase, EC 2.7.7.38
   CTP + KDO -> CMP-KDO + PPi + H+  (cytosol)
   Genes: UEA62736.1

4. CMP-3-deoxy-D-manno-oct-2-ulosonate:(KDO)-lipid IVA 3-deoxy-D-manno-oct-2-ulosonate transferase, EC 2.4.99.13
   KDO-lipid IV(A) + CMP-KDO <-> CMP + H+ + kdo2-lipid iva  (cytosol)
   Genes: UEA63620.1

5. Endotoxin Synthesis (lauroyl transferase), EC 2.3.1.-, 2.3.1.241
   kdo2-lipid iva + Dodecanoyl-ACP -> Lauroyl-KDO2-lipid IV(A) + ACP  (cytosol)
   Genes: UEA63657.1

6. Endotoxin Synthesis (myristoyl transferase), EC 2.3.1.-
   Lauroyl-KDO2-lipid IV(A) + Myristoyl-ACP -> kdo2-lipid a + ACP  (cytosol)

7. CMP-3-deoxy-D-manno-oct-2-ulosonate:lipid IVA 3-deoxy-D-manno-oct-2-ulosonate transferase, EC 2.4.99.12
   CMP-KDO + Lipid IV(A) <-> CMP + H+ + KDO-lipid IV(A)  (cytosol)
   Genes: UEA63620.1

8. (R)-3-Hydroxytetradecanoly-[acyl-carrier-protein]:UDP-N-acetyl-glucosamine 3-O-(3-hydroxytetradecanoyl)transferase, EC 2.3.1.129
   UDP-N-acetylglucosamine + H+ + HMA -> UDP-3-O-(beta-hydroxymyristoyl)-N-acetylglucosamine + ACP  (cytosol)
   Genes: UEA62584.1 or UEA62364.1 or UEA63771.1

9. UDP-3-O-[(3R)-3-hydroxymyristoyl]-N-acetylglucosamine amidohydrolase, EC 3.5.1.108
   UDP-3-O-(beta-hydroxymyristoyl)-N-acetylglucosamine + H2O <-> Acetate + UDP-3-O-(beta-hydroxymyristoyl)-D-glucosamine  (cytosol)
   Genes: UEA62585.1

10. (3R)-3-hydroxymyristoyl-[acyl-carrier protein]:UDP-3-O-[(3R)-3-hydroxymyristoyl]-alpha-D-glucosamine N-acetyltransferase, EC 2.3.1.191
   UDP-3-O-(beta-hydroxymyristoyl)-D-glucosamine + HMA -> UDP-2,3-bis(3-hydroxytetradecanoyl)glucosamine + ACP  (cytosol)
   Genes: UEA62586.1

11. UDP-2,3-bis(3-hydroxytetradecanoyl)glucosamine:2,3-bis-(3-hydroxytetradecanoyl)-alpha-D-glucosaminyl-1-phosphate 2,3-bis(3-hydroxytetradecanoyl)-glucosaminyltransferase, EC 2.4.1.182
   UDP-2,3-bis(3-hydroxytetradecanoyl)glucosamine + Lipid X <-> UDP + Lipid A disaccharide  (cytosol)
   Genes: UEA63373.1

12. ATP:2,3,2',3'-tetrakis(3-hydroxytetradecanoyl)-D-glucosaminyl-beta-D-1,6-glucosaminyl-alpha-phosphate 4-O'-phosphotransferase, EC 2.7.1.130
   Lipid A disaccharide + ATP -> Lipid IV(A) + ADP + H+  (cytosol)
   Genes: UEA62694.1

13. UDP-2,3-bis[(3R)-3-hydroxymyristoyl]-alpha-D-glucosamine 2,3-bis[(3R)-3-hydroxymyristoyl]-beta-D-glucosaminyl 1-phosphate phosphohydrolase, EC 3.6.1.54
   H2O + UDP-2,3-bis(3-hydroxytetradecanoyl)glucosamine -> 2 H+ + UMP + Lipid X  (cytosol)
   Genes: UEA64006.1

14. D-glycero-beta-D-manno-heptose-7-phosphate aldose-ketose-isomerase, EC 5.3.1.28
   Sedoheptulose7-phosphate -> D-Glycero-D-manno-heptose7-phosphate  (cytosol)

15. ATP:D-glycero-beta-D-manno-heptose 7-phosphate 1-phosphotransferase, EC 2.7.1.167
   D-Glycero-D-manno-heptose7-phosphate + ATP -> D-Glycero-D-manno-heptose1-7-bisphosphate + ADP + H+  (cytosol)

16. D-glycero-beta-D-manno-heptose 1,7-bisphosphate 7-phosphohydrolase, EC 3.1.3.82
   H2O + D-Glycero-D-manno-heptose1-7-bisphosphate -> D-Glycero-D-manno-heptose1-phosphate + Phosphate  (cytosol)

17. ATP:D-glycero-beta-D-manno-heptose 1-phosphate adenylyltransferase, EC 2.7.7.70
   ATP + D-Glycero-D-manno-heptose1-phosphate -> ADP-D-glycero-D-manno-heptose + PPi  (cytosol)

18. ADP-D-glycero-D-manno-heptose 6-epimerase, EC 5.1.3.20
   ADP-D-glycero-D-manno-heptose -> ADP-L-glycero-D-manno-heptose  (cytosol)

Genes: UEA62694.1, UEA62077.1, UEA63928.1, UEA63373.1, UEA62586.1, UEA62585.1, UEA62736.1, UEA63657.1, UEA63620.1, UEA62584.1, UEA62364.1, UEA63771.1, UEA64006.1